MGYG000313469.gff (ParkinsonLab/ChickenGIT_modeling): ethanol degradation I
Organism: an organism or community that the file does not name
19 reactions and 4 genes.

1. Ethanol:NAD+ oxidoreductase (rxn00543_c0), EC 1.1.1.1
   NAD + Ethanol <-> H+ + NADH + Acetaldehyde  (cytosol)
   Genes: MGYG000313469_40_12112_9524

2. acetaldehyde:NAD+ oxidoreductase (CoA-acetylating) (rxn00171_c0), EC 1.2.1.10
   NAD + CoA + Acetaldehyde <-> H+ + Acetyl-CoA + NADH  (cytosol)
   Genes: MGYG000313469_40_12112_9524

3. Glycerol:NAD+ oxidoreductase (rxn00763_c0), EC 1.1.1.1
   NAD + Glycerol <-> H+ + NADH + D-Glyceraldehyde  (cytosol)
   Genes: MGYG000313469_40_12112_9524 or MGYG000313469_7_7186_6131

4. butanal:NAD+ oxidoreductase (CoA-acylating) (rxn00869_c0), EC 1.2.1.57
   NAD + CoA + Butanal <-> H+ + NADH + Butyryl-CoA  (cytosol)
   Genes: MGYG000313469_40_12112_9533

5. Retinol:NAD+ oxidoreductase (rxn01530_c0), EC 1.1.1.1
   NAD + Retinol <-> H+ + NADH + Retinal  (cytosol)
   Genes: MGYG000313469_40_12112_9524

6. Propane-1,3-diol:NAD+ 1-oxidoreductase (rxn01710_c0), EC 1.1.1.1
   H+ + NADH + Propanal <-> NAD + Optal  (cytosol)
   Genes: MGYG000313469_40_12112_9524 or MGYG000313469_72_3470_2340

7. Phenylethylalcohol:NAD+ oxidoreductase (rxn01902_c0), EC 1.1.1.1
   NAD + 2-phenylethanol <-> H+ + NADH + alpha-Tolualdehyde  (cytosol)
   Genes: MGYG000313469_40_12112_9524

8. 4-Hydroxyphenylethanol:NAD+ oxidoreductase (rxn02996_c0), EC 1.1.1.1
   NAD + Tyrosol <-> H+ + NADH + 4-Hydroxyphenylacetaldehyde  (cytosol)
   Genes: MGYG000313469_40_12112_9524

9. rxn03282 (rxn03282_c0), EC 1.1.1.1
   NAD + 5beta-Cholestane-3alpha,7alpha,26-triol <-> H+ + NADH + 3alpha,7alpha-Dihydroxy-5beta-cholestan-26-al  (cytosol)
   Genes: MGYG000313469_40_12112_9524

10. 3,4-Dihydroxyphenylethyleneglycol:NAD+ oxidoreductase (rxn03333_c0), EC 1.1.1.1
   NAD + 3,4-Dihydroxyphenylethyleneglycol <-> H+ + NADH + 3,4-Dihydroxymandelaldehyde  (cytosol)
   Genes: MGYG000313469_40_12112_9524

11. 3-Methylbutanol:NAD(P) oxidoreductase (rxn03955_c0), EC 1.1.1.1
   NAD + Isoamyl alcohol <-> H+ + NADH + 3-Methylbutanal  (cytosol)
   Genes: MGYG000313469_40_12112_9524

12. 1-hydroxymethylnaphthalene:NAD+ oxidoreductase (rxn04726_c0), EC 1.1.1.1
   NAD + 1-Naphthalenemethanol <-> H+ + NADH + 1-Naphthaldehyde  (cytosol)
   Genes: MGYG000313469_40_12112_9524

13. (2-naphthyl)methanol:NAD+ oxidoreductase (rxn04736_c0), EC 1.1.1.1
   NAD + (2-Naphthyl)methanol <-> H+ + NADH + 2-Naphthaldehyde  (cytosol)
   Genes: MGYG000313469_40_12112_9524

14. Trichloroethanol:NAD+ oxidoreductase (rxn04908_c0), EC 1.1.1.1
   H+ + NADH + Chloral hydrate -> H2O + NAD + Trichloroethanol  (cytosol)
   Genes: MGYG000313469_40_12112_9524

15. alcophosphamide:NAD+ oxidoreductase (rxn11809_c0), EC 1.1.1.1
   H+ + NADH + Aldophosphamide <-> NAD + Alcophosphamide  (cytosol)
   Genes: MGYG000313469_40_12112_9524

16. 2-phenyl-1,3-propanediol monocarbamate:NAD+ oxidoreductase (rxn11834_c0), EC 1.1.1.1
   NAD + 2-Phenyl-1,3-propanediol monocarbamate <-> H+ + NADH + 3-Carbamoyl-2-phenylpropionaldehyde  (cytosol)
   Genes: MGYG000313469_40_12112_9524

17. 4-hydroxy-5-phenyltetrahydro-1,3-oxazin-2-one:NAD+ oxidoreductase (rxn11838_c0), EC 1.1.1.1
   NAD + 4-Hydroxy-5-phenyltetrahydro-1,3-oxazin-2-one <-> H+ + NADH + 5-Phenyl-1,3-oxazinane-2,4-dione  (cytosol)
   Genes: MGYG000313469_40_12112_9524

18. trans-3-Chloro-2-propene-1-ol:NAD+ oxidoreductase (rxn14054_c0), EC 1.1.1.1
   NAD + trans-3-Chloro-2-propene-1-ol <-> H+ + NADH + 3-Chloroallyl aldehyde  (cytosol)
   Genes: MGYG000313469_40_12112_9524

19. cis-3-Chloro-2-propene-1-ol:NAD+ oxidoreductase (rxn14089_c0), EC 1.1.1.1
   NAD + cis-3-Chloro-2-propene-1-ol <-> H+ + NADH + cis-3-Chloroallyl aldehyde  (cytosol)
   Genes: MGYG000313469_40_12112_9524